MetaCyc:pyrimidine deoxyribonucleotide phosphorylation in an organism or community that the file does not name
Subsystem of Model Exported from COBRA Toolbox (emilpaulitz/PCM), a genome-scale metabolic model of an organism or community that the file does not name. It holds 13 reactions and 3 genes.

1. ATP:dTDP phosphotransferase, EC 2.7.4.6
   Adenosine 5-triphosphate + H+, proton + dTDP + 0.0486281 prot_O49203 -> Adenosine 5-diphosphate + dTTP  (chloroplast)
   Genes: At4g11010
   Rhea 27682, 27683; KEGG R02093; MetaNetX MNXR101937

2. ATP:dTDP phosphotransferase (reversible), EC 2.7.4.6
   Adenosine 5-diphosphate + dTTP + 0.00342846 prot_O49203 -> Adenosine 5-triphosphate + H+, proton + dTDP  (chloroplast)
   Genes: At4g11010
   Rhea 27682, 27683; KEGG R02093; MetaNetX MNXR101937

3. ATP:dTDP phosphotransferase, EC 2.7.4.6
   Adenosine 5-triphosphate + H+, proton + dTDP + 0.0487018 prot_Q8LAH8 -> Adenosine 5-diphosphate + dTTP  (chloroplast)
   Genes: At4g23900
   Rhea 27682, 27683; KEGG R02093; MetaNetX MNXR101937

4. ATP:dTDP phosphotransferase (reversible), EC 2.7.4.6
   Adenosine 5-diphosphate + dTTP + 0.00343365 prot_Q8LAH8 -> Adenosine 5-triphosphate + H+, proton + dTDP  (chloroplast)
   Genes: At4g23900
   Rhea 27682, 27683; KEGG R02093; MetaNetX MNXR101937

5. ATP:dTDP phosphotransferase, EC 2.7.4.6
   Adenosine 5-triphosphate + H+, proton + dTDP + 0.0482804 prot_O64903 -> Adenosine 5-diphosphate + dTTP  (chloroplast)
   Genes: At5g63310
   Rhea 27682, 27683; KEGG R02093; MetaNetX MNXR101937

6. ATP:dTDP phosphotransferase (reversible), EC 2.7.4.6
   Adenosine 5-diphosphate + dTTP + 0.00340394 prot_O64903 -> Adenosine 5-triphosphate + H+, proton + dTDP  (chloroplast)
   Genes: At5g63310
   Rhea 27682, 27683; KEGG R02093; MetaNetX MNXR101937

7. ATP:dTMP phosphotransferase, EC 2.7.4.12, 2.7.4.9
   Adenosine 5-triphosphate + H+, proton + dTMP + 0.44804 prot_standard -> Adenosine 5-diphosphate + dTDP  (chloroplast)
   Rhea 13517, 13518; KEGG R02094; MetaNetX MNXR97804
   Note: Imported from aragem model, gpr from Uniprot

8. ATP:dCDP phosphotransferase (reversible), EC 2.7.4.6
   Adenosine 5-diphosphate + dCTP + 0.00342846 prot_O49203 -> Adenosine 5-triphosphate + H+, proton + dCDP  (chloroplast)
   Genes: At4g11010
   Rhea 27678, 27679; KEGG R02326; MetaNetX MNXR101939

9. ATP:dCDP phosphotransferase, EC 2.7.4.6
   Adenosine 5-triphosphate + H+, proton + dCDP + 0.0674371 prot_O49203 -> Adenosine 5-diphosphate + dCTP  (chloroplast)
   Genes: At4g11010
   Rhea 27678, 27679; KEGG R02326; MetaNetX MNXR101939

10. ATP:dCDP phosphotransferase (reversible), EC 2.7.4.6
   Adenosine 5-diphosphate + dCTP + 0.00343365 prot_Q8LAH8 -> Adenosine 5-triphosphate + H+, proton + dCDP  (chloroplast)
   Genes: At4g23900
   Rhea 27678, 27679; KEGG R02326; MetaNetX MNXR101939

11. ATP:dCDP phosphotransferase, EC 2.7.4.6
   Adenosine 5-triphosphate + H+, proton + dCDP + 0.0675393 prot_Q8LAH8 -> Adenosine 5-diphosphate + dCTP  (chloroplast)
   Genes: At4g23900
   Rhea 27678, 27679; KEGG R02326; MetaNetX MNXR101939

12. ATP:dCDP phosphotransferase (reversible), EC 2.7.4.6
   Adenosine 5-diphosphate + dCTP + 0.00340394 prot_O64903 -> Adenosine 5-triphosphate + H+, proton + dCDP  (chloroplast)
   Genes: At5g63310
   Rhea 27678, 27679; KEGG R02326; MetaNetX MNXR101939

13. ATP:dCDP phosphotransferase, EC 2.7.4.6
   Adenosine 5-triphosphate + H+, proton + dCDP + 0.0669549 prot_O64903 -> Adenosine 5-diphosphate + dCTP  (chloroplast)
   Genes: At5g63310
   Rhea 27678, 27679; KEGG R02326; MetaNetX MNXR101939

Genes: At4g11010, At4g23900, At5g63310